One subsystem of bin6_SPAdes_re-assembly_contigs.fa_assembly.RAST.mdl (vicru93/Community-scale-metabolic-modelling-in-AD), a genome-scale metabolic model of an organism or community that the file does not name: 3 reactions and 4 genes.
The model file names no subsystems; reactions are grouped by the subsystem or pathway that their identifiers have in BiGG, VMH, KEGG or MetaCyc, so a group may be only a fragment of its pathway.

1. Glutathione:hydrogen-peroxide oxidoreductase, EC 1.11.1.9
   H2O2 + 2 GSH -> 2 H2O + Oxidized glutathione  (cytosol)
   Genes: bin6_SPAdes_re-assembly_contigs.fa_assembly.RAST.CDS.1479
   Rhea 16834, 16836; KEGG R00274; MetaNetX MNXR100446

2. glutathione gamma-glutamylaminopeptidase, EC 3.4.19.13, 2.3.2.2
   H2O + GSH <-> L-Glutamate + Cys-Gly  (cytosol)
   Genes: bin6_SPAdes_re-assembly_contigs.fa_assembly.RAST.CDS.1749
   Rhea 28810; KEGG R00494; MetaNetX MNXR100136

3. L-cysteinylglycine dipeptidase, EC 3.4.11.1, 3.4.11.2, 3.4.11.23, 3.4.13.18, 3.4.13.-
   H2O + Cys-Gly <-> Glycine + L-Cysteine  (cytosol)
   Genes: bin6_SPAdes_re-assembly_contigs.fa_assembly.RAST.CDS.1940 and bin6_SPAdes_re-assembly_contigs.fa_assembly.RAST.CDS.1940_mRNA
   Rhea 28784, 28786; KEGG R00899; MetaNetX MNXR95828

Genes: bin6_SPAdes_re-assembly_contigs.fa_assembly.RAST.CDS.1940, bin6_SPAdes_re-assembly_contigs.fa_assembly.RAST.CDS.1940_mRNA, bin6_SPAdes_re-assembly_contigs.fa_assembly.RAST.CDS.1479, bin6_SPAdes_re-assembly_contigs.fa_assembly.RAST.CDS.1749

Subsystem: Glutathione metabolism